A KEGG organism pathway
Organism: Aegilops tauschii (wheat D) (Eukaryotes > Plants > Monocots > Grass family) (part 6 of 14)
Genes are placed on KEGG's reference pathway by orthology. The organism may not use every step.

[Reaction sequence 75]
(1) Choline <=> Betaine aldehyde. Choline + Oxygen + 2 Reduced ferredoxin + 2 H+ <=> Betaine aldehyde + 2 H2O + 2 Oxidized ferredoxin (R07409, EC 1.14.15.7). Catalysed by choline monooxygenase: 109778620.
(2) Betaine aldehyde <=> Betaine. Betaine aldehyde + NAD+ + H2O <=> Betaine + NADH + 2 H+ (R02565, EC 1.2.1.8). Catalysed by betaine-aldehyde dehydrogenase: 109749955, 109765608; aldehyde dehydrogenase family 7 member A1: 109774117. Alternatively: Betaine aldehyde + NADP+ + H2O <=> Betaine + NADPH + 2 H+ (R02566, EC 1.2.1.8). Catalysed by betaine-aldehyde dehydrogenase: 109749955, 109765608; aldehyde dehydrogenase family 7 member A1: 109774117.

[Reaction sequence 76]
(1) Nitrate <=> Nitrite. Nitrite + NAD+ + H2O <=> Nitrate + NADH + H+ (R00794, EC 1.7.1.1, 1.7.1.2). Catalysed by nitrate reductase (NAD(P)H): 109742560, 109757553, 109768384. Alternatively: Nitrite + NADP+ + H2O <=> Nitrate + NADPH + H+ (R00796, EC 1.7.1.2, 1.7.1.3). Catalysed by nitrate reductase (NAD(P)H): 109742560, 109757553, 109768384.
(2) Nitrite <=> Ammonia. Ammonia + 2 H2O + 6 Oxidized ferredoxin <=> Nitrite + 6 Reduced ferredoxin + 6 H+ (R00790, EC 1.7.7.1). Catalysed by ferredoxin-nitrite reductase: 109750090.

[Reaction sequence 77]
(1) Pectin <=> Pectate. Pectin + n H2O <=> n Methanol + Pectate (R02362, EC 3.1.1.11). Catalysed by pectinesterase: 109731793, 109741727, 109744500, 109746468, 109747171, 109749581, 109752166, 109754948, 109756995, 109757646, 109763877, 109764562, 109773080, 109773989, 109778024, 109778962, 109781257, 109784055, 109784381, 109785908, 109786034.
(2) Pectate <=> Digalacturonate. Pectate + H2O <=> Digalacturonate + Pectate (R02360, EC 3.2.1.15). Catalysed by polygalacturonase: 109747944, 109751102, 109756339, 109762040, 109762075, 109764731, 109764735, 109764960, 109769391, 109769394, 109769397, 109769398, 109776974, 109776975, 109781159, 109781160.
(3) Digalacturonate <=> D-Galacturonate. Digalacturonate + H2O <=> 2 D-Galacturonate (R07413, EC 3.2.1.67). Catalysed by galacturan 1,4-alpha-galacturonidase: 109733957, 109744519, 109745357, 109745359, 109753987, 109760245, 109762320, 109762328, 109765326, 109765327, 109777920.

[Reaction sequence 78]
(1) Ethanolamine <=> Ethanolamine phosphate. ATP + Ethanolamine <=> ADP + Ethanolamine phosphate (R01468, EC 2.7.1.82). Catalysed by ethanolamine kinase: 109769311; choline/ethanolamine kinase: 109744011, 109757984, 109776783.
(2) Ethanolamine phosphate <=> CDP-ethanolamine. CTP + Ethanolamine phosphate <=> Diphosphate + CDP-ethanolamine (R02038, EC 2.7.7.14). Catalysed by ethanolamine-phosphate cytidylyltransferase: 109748248, 109766902, 109780623.
(3) CDP-ethanolamine <=> Phosphatidylethanolamine. CDP-ethanolamine + 1,2-Diacyl-sn-glycerol <=> CMP + Phosphatidylethanolamine (R02057, EC 2.7.8.1). Catalysed by ethanolaminephosphotransferase: 109763397, 109779224.

[Reaction sequence 79]
(1) Carbamoyl phosphate + L-Ornithine <=> L-Citrulline. Carbamoyl phosphate + L-Ornithine <=> Orthophosphate + L-Citrulline (R01398, EC 2.1.3.3). Catalysed by ornithine carbamoyltransferase: 109785558.
(2) L-Citrulline + L-Aspartate <=> N-(L-Arginino)succinate. ATP + L-Citrulline + L-Aspartate <=> AMP + Diphosphate + N-(L-Arginino)succinate (R01954, EC 6.3.4.5). Catalysed by argininosuccinate synthase: 109734999.
(3) N-(L-Arginino)succinate <=> L-Arginine + Fumarate. N-(L-Arginino)succinate <=> Fumarate + L-Arginine (R01086, EC 4.3.2.1). Catalysed by argininosuccinate lyase: 109733984, 109737703.

[Reaction sequence 80]
(1) UDP-glucose <=> UDP-glucuronate. UDP-glucose + H2O + 2 NAD+ <=> UDP-glucuronate + 2 NADH + 2 H+ (R00286, EC 1.1.1.22). Catalysed by UDPglucose 6-dehydrogenase: 109745223, 109758711, 109770744, 109772582.
(2) UDP-glucuronate <=> UDP-D-xylose. UDP-glucuronate <=> UDP-D-xylose + CO2 (R01384, EC 4.1.1.35). Catalysed by UDP-glucuronate decarboxylase: 109733556, 109745276, 109781601, 109783266, 109787607; UDP-apiose/xylose synthase: 109731739.
(3) UDP-D-xylose <=> UDP-L-arabinose. UDP-L-arabinose <=> UDP-D-xylose (R01473, EC 5.1.3.5). Catalysed by UDP-arabinose 4-epimerase: 109736070, 109752957, 109753089.

[Reaction sequence 81]
(1) D-Glucose 1-phosphate <=> UDP-glucose. Reaction R00289 (109772292, 109781699, 109751835, 109752169), as in step 1 of reaction sequence 49.
(2) UDP-glucose <=> UDP-6-sulfoquinovose. UDP-glucose + Sulfite <=> UDP-6-sulfoquinovose + H2O (R05775, EC 3.13.1.1). Catalysed by UDP-sulfoquinovose synthase: 109768655.
(3) UDP-6-sulfoquinovose + 1,2-Diacyl-sn-glycerol <=> Sulfoquinovosyldiacylglycerol. UDP-6-sulfoquinovose + 1,2-Diacyl-sn-glycerol <=> Sulfoquinovosyldiacylglycerol + UDP (R06867). Catalysed by sulfoquinovosyltransferase: 109769651, 109771479, 109779275.

[Reaction sequence 82]
(1) UDP-glucose <=> UDP-4-dehydro-6-deoxy-D-glucose. UDP-glucose <=> UDP-4-dehydro-6-deoxy-D-glucose + H2O (R00293, EC 4.2.1.76). Catalysed by UDP-glucose 4,6-dehydratase: 109745282, 109768491, 109780433.
(2) UDP-4-dehydro-6-deoxy-D-glucose <=> UDP-4-keto-rhamnose (R08704, EC 1.1.1.-, 5.1.3.-). Catalysed by 3,5-epimerase/4-reductase: 109767781.
(3) UDP-4-keto-rhamnose <=> UDP-L-rhamnose. UDP-4-keto-rhamnose + NADPH + H+ <=> UDP-L-rhamnose + NADP+ (R08705, EC 1.1.1.-). Catalysed by 3,5-epimerase/4-reductase: 109767781.

[Reaction sequence 83]
(1) myo-Inositol <=> D-Glucuronate. myo-Inositol + Oxygen <=> D-Glucuronate + H2O (R01184, EC 1.13.99.1). Catalysed by inositol oxygenase: 109750437.
(2) D-Glucuronate <=> D-Glucuronate 1-phosphate. ATP + D-Glucuronate <=> ADP + D-Glucuronate 1-phosphate (R01476, EC 2.7.1.43). Catalysed by glucuronokinase: 109763399.
(3) D-Glucuronate 1-phosphate <=> UDP-glucuronate. UTP + D-Glucuronate 1-phosphate <=> Diphosphate + UDP-glucuronate (R01381, EC 2.7.7.64). Catalysed by UDP-sugar pyrophosphorylase: 109751835.

[Reaction sequence 84]
(1) Sulfate <=> Adenylyl sulfate. ATP + Sulfate <=> Diphosphate + Adenylyl sulfate (R00529, EC 2.7.7.4). Catalysed by 3'-phosphoadenosine 5'-phosphosulfate synthase: 109732641, 109747366, 109756326, 109764310.
(2) Adenylyl sulfate <=> Sulfite. AMP + Sulfite + Glutathione disulfide <=> Adenylyl sulfate + 2 Glutathione (R05717, EC 1.8.4.9). Catalysed by adenylyl-sulfate reductase (glutathione): 109738044.
(3) Sulfite <=> Hydrogen sulfide. Hydrogen sulfide + 6 Oxidized ferredoxin + 3 H2O <=> Sulfite + 6 Reduced ferredoxin + 6 H+ (R00859, EC 1.8.7.1). Catalysed by sulfite reductase (ferredoxin): 109785949.

[Reaction sequence 85]
(1) L-Serine <=> O-Acetyl-L-serine. L-Serine + Acetyl-CoA <=> O-Acetyl-L-serine + CoA (R00586, EC 2.3.1.30). Catalysed by serine O-acetyltransferase: 109739698, 109742053, 109772852, 109787543.
(2) O-Acetyl-L-serine + Hydrogen sulfide <=> L-Cysteine. O-Acetyl-L-serine + Hydrogen sulfide <=> L-Cysteine + Acetate (R00897, EC 2.5.1.47). Catalysed by cysteine synthase: 109740080, 109747536, 109759814, 109761755, 109761758, 109764144, 109767241, 109773307; L-3-cyanoalanine synthase/ cysteine synthase: 109731680.

[Reaction sequence 86]
(1) L-Arginine <=> L-Ornithine. L-Arginine + H2O <=> L-Ornithine + Urea (R00551, EC 3.5.3.1). Catalysed by arginase: 109746619, 109780465.
(2) L-Ornithine <=> Putrescine. L-Ornithine <=> Putrescine + CO2 (R00670, EC 4.1.1.17). Catalysed by ornithine decarboxylase: 109746863, 109773404, 109781833, 109781834.

[Reaction sequence 87]
(1) L-Glutamate <=> gamma-L-Glutamyl-L-cysteine. ATP + L-Glutamate + L-Cysteine <=> ADP + Orthophosphate + gamma-L-Glutamyl-L-cysteine (R00894, EC 6.3.2.2). Catalysed by glutamate---cysteine ligase: 109743409.
(2) gamma-L-Glutamyl-L-cysteine <=> Glutathione. ATP + gamma-L-Glutamyl-L-cysteine + Glycine <=> ADP + Orthophosphate + Glutathione (R00497, EC 6.3.2.3). Catalysed by glutathione synthase: 109757932, 109763736, 109775319, 109785372.

[Reaction sequence 88]
(1) Sphingosine <=> Sphingosine 1-phosphate. Sphingosine + ATP <=> Sphingosine 1-phosphate + ADP (R01926, EC 2.7.1.91). Catalysed by sphingosine kinase: 109731823, 109751945, 109764430.
(2) Sphingosine 1-phosphate <=> Ethanolamine phosphate. Sphingosine 1-phosphate <=> Ethanolamine phosphate + Hexadecenal (R06516, EC 4.1.2.27). Catalysed by sphinganine-1-phosphate aldolase: 109757071.

[Reaction sequence 89]
(1) Homogentisate + all-trans-Nonaprenyl diphosphate <=> 2-Methyl-6-solanyl-1,4-benzoquinol. Homogentisate + all-trans-Nonaprenyl diphosphate <=> 2-Methyl-6-solanyl-1,4-benzoquinol + Diphosphate + CO2 (R08782, EC 2.5.1.117). Catalysed by homogentisate solanesyltransferase: 109781870.
(2) 2-Methyl-6-solanyl-1,4-benzoquinol <=> Plastoquinol-9. S-Adenosyl-L-methionine + 2-Methyl-6-solanyl-1,4-benzoquinol <=> S-Adenosyl-L-homocysteine + Plastoquinol-9 (R10709, EC 2.1.1.295). Catalysed by MPBQ/MSBQ methyltransferase: 109753840, 109759333, 109759692.

[Reaction sequence 90]
(1) L-Arabinose <=> beta-L-Arabinose 1-phosphate. ATP + L-Arabinose <=> ADP + beta-L-Arabinose 1-phosphate (R01754, EC 2.7.1.46). Catalysed by L-arabinokinase: 109740416, 109747819.
(2) beta-L-Arabinose 1-phosphate <=> UDP-L-arabinose. UTP + beta-L-Arabinose 1-phosphate <=> Diphosphate + UDP-L-arabinose (R03077, EC 2.7.7.64). Catalysed by UDP-sugar pyrophosphorylase: 109751835.

[Reaction sequence 91]
(1) GDP-mannose <=> GDP-4-dehydro-6-deoxy-D-mannose. GDP-mannose <=> GDP-4-dehydro-6-deoxy-D-mannose + H2O (R00888, EC 4.2.1.47). Catalysed by GDPmannose 4,6-dehydratase: 109742543, 109742548.
(2) GDP-4-dehydro-6-deoxy-D-mannose <=> GDP-L-fucose. GDP-L-fucose + NADP+ <=> GDP-4-dehydro-6-deoxy-D-mannose + NADPH + H+ (R05692, EC 1.1.1.271). Catalysed by GDP-L-fucose synthase: 109732701.

[Reaction sequence 92]
(1) L-Fucose <=> L-Fucose 1-phosphate. ATP + L-Fucose <=> ADP + L-Fucose 1-phosphate (R03161, EC 2.7.1.52). Catalysed by fucokinase / fucose-1-phosphate guanylyltransferase: 109785929.
(2) L-Fucose 1-phosphate <=> GDP-L-fucose. GTP + L-Fucose 1-phosphate <=> Diphosphate + GDP-L-fucose (R01951, EC 2.7.7.30). Catalysed by fucokinase / fucose-1-phosphate guanylyltransferase: 109785929.

[Reaction sequence 93 (genes listed for only part of it)]
(1) L-Phenylalanine <=> trans-Cinnamate. Reaction R00697 (109736056, 109750201, 109750202, 109750206, 109750207, 109752036, 109752043, 109758771, 109758772, 109758784, 109758790, 109760444, 109764463, 109764464, 109767405, 109777317, 109753501, 109753502, 109764465, 109782978, 109783107, 109786255, 141021582, 141021583), as in step 1 of reaction sequence 41.
(2) trans-Cinnamate <=> 4-Coumarate. Reaction R02253 (109751434, 109754216, 109762639, 109770341, 109771714, 109777191), as in step 2 of reaction sequence 41.
(3) New starting compound: L-Tyrosine <=> 4-Coumarate. L-Tyrosine <=> 4-Coumarate + Ammonia (R00737, EC 4.3.1.25). Catalysed by phenylalanine/tyrosine ammonia-lyase: 109753501, 109753502, 109764465, 109782978, 109783107, 109786255, 141021582, 141021583.
(4) 4-Coumarate <=> p-Coumaroyl-CoA. Reaction R01616 (109733659, 109738097, 109739271, 109741493, 109754527, 109754969, 109755182, 109755186, 109755189, 109781052, 109781054, 109783113, 109784645), as in step 3 of reaction sequence 41.
(5) p-Coumaroyl-CoA <=> 4-Hydroxycinnamyl aldehyde. 4-Hydroxycinnamyl aldehyde + CoA + NADP+ <=> p-Coumaroyl-CoA + NADPH + H+ (R01615, EC 1.2.1.44). Catalysed by cinnamoyl-CoA reductase: 109739714, 109745831, 109746934, 109754250, 109760091, 109760092, 109760607, 109761766, 109761768, 109761769, 109768977, 109774003, 109780729, 109780731, 109781309.
(6) 4-Hydroxycinnamyl aldehyde <=> 4-Coumaryl alcohol. 4-Hydroxycinnamyl aldehyde + NADPH + H+ <=> 4-Coumaryl alcohol + NADP+ (R07437, EC 1.1.1.195). Catalysed by cinnamyl-alcohol dehydrogenase: 109745114, 109754298, 109758992, 109762237, 109764388, 109766587, 109767770, 109768091, 109772052, 109774852, 109774855, 109774856, 109777842, 109778561, 109780590.
(7) From the product of step 4: p-Coumaroyl-CoA <=> 4-Coumaroylshikimate. p-Coumaroyl-CoA + Shikimate <=> CoA + 4-Coumaroylshikimate (R02416, EC 2.3.1.133). Catalysed by shikimate O-hydroxycinnamoyltransferase: 109735327, 109735659, 109735971, 109736509, 109737074, 109748320, 109748755, 109753347, 109753355, 109753369, 109753751, 109758637, 109762159, 109768410, 109769365, 109771861, 109777634, 109783087, 123494640.
(8) 4-Coumaroylshikimate <=> 5-O-Caffeoylshikimic acid. 4-Coumaroylshikimate + [Reduced NADPH---hemoprotein reductase] + Oxygen <=> 5-O-Caffeoylshikimic acid + [Oxidized NADPH---hemoprotein reductase] + H2O (R06582, EC 1.14.14.96). Catalysed by 5-O-(4-coumaroyl)-D-quinate 3'-monooxygenase: 109731922, 109752053, 109757203, 109771149, 109775586, 141021423, 141021424.
(9) 5-O-Caffeoylshikimic acid <=> Caffeoyl-CoA. 5-O-Caffeoylshikimic acid + CoA <=> Caffeoyl-CoA + Shikimate (R07433, EC 2.3.1.133). Catalysed by shikimate O-hydroxycinnamoyltransferase: 109735327, 109735659, 109735971, 109736509, 109737074, 109748320, 109748755, 109753347, 109753355, 109753369, 109753751, 109758637, 109762159, 109768410, 109769365, 109771861, 109777634, 109783087, 123494640.
(10) Caffeoyl-CoA <=> Feruloyl-CoA. S-Adenosyl-L-methionine + Caffeoyl-CoA <=> S-Adenosyl-L-homocysteine + Feruloyl-CoA (R01942, EC 2.1.1.104). Catalysed by caffeoyl-CoA O-methyltransferase: 109737569, 109744502, 109746743, 109771777, 109786071.
(11) Feruloyl-CoA <=> Coniferyl aldehyde. Coniferyl aldehyde + CoA + NADP+ <=> Feruloyl-CoA + NADPH + H+ (R02193, EC 1.2.1.44). Catalysed by cinnamoyl-CoA reductase: 109739714, 109745831, 109746934, 109754250, 109760091, 109760092, 109760607, 109761766, 109761768, 109761769, 109768977, 109774003, 109780729, 109780731, 109781309.
(12) Coniferyl aldehyde <=> Coniferyl alcohol. Coniferyl alcohol + NADP+ <=> Coniferyl aldehyde + NADPH + H+ (R02593, EC 1.1.1.195). Catalysed by cinnamyl-alcohol dehydrogenase: 109745114, 109754298, 109758992, 109762237, 109764388, 109766587, 109767770, 109768091, 109772052, 109774852, 109774855, 109774856, 109777842, 109778561, 109780590.
(13) From the product of step 11: Coniferyl aldehyde <=> 5-Hydroxyconiferaldehyde. Coniferyl aldehyde + NADPH + H+ + Oxygen <=> 5-Hydroxyconiferaldehyde + NADP+ + H2O (R06572, EC 1.14.13.-). Catalysed by ferulate-5-hydroxylase: 109737080, 109747994, 109756883, 109759760, 109761842, 109766437, 109775340, 109783755, 109786811.
(14) 5-Hydroxyconiferaldehyde <=> Sinapoyl aldehyde. Reaction R06576. No gene is listed for this step.
(15) Sinapoyl aldehyde <=> Sinapyl alcohol. Sinapyl alcohol + NADP+ <=> Sinapoyl aldehyde + NADPH + H+ (R03918, EC 1.1.1.195). Catalysed by cinnamyl-alcohol dehydrogenase: 109745114, 109754298, 109758992, 109762237, 109764388, 109766587, 109767770, 109768091, 109772052, 109774852, 109774855, 109774856, 109777842, 109778561, 109780590.

[Reaction sequence 94 (genes listed for only part of it)]
(1) trans,trans-Farnesyl diphosphate <=> Presqualene diphosphate. 2 trans,trans-Farnesyl diphosphate <=> Diphosphate + Presqualene diphosphate (R00702, EC 2.5.1.21). Catalysed by farnesyl-diphosphate farnesyltransferase: 109770541.
(2) Presqualene diphosphate <=> Squalene. Presqualene diphosphate + NADPH + H+ <=> Diphosphate + Squalene + NADP+ (R02872, EC 2.5.1.21). Catalysed by farnesyl-diphosphate farnesyltransferase: 109770541.
(3) Squalene <=> (S)-2,3-Epoxysqualene. Squalene + Oxygen + [Reduced NADPH---hemoprotein reductase] <=> (S)-2,3-Epoxysqualene + [Oxidized NADPH---hemoprotein reductase] + H2O (R02874, EC 1.14.14.17). Catalysed by squalene monooxygenase: 109744486.
(4) (S)-2,3-Epoxysqualene <=> Lanosterol. Reaction R03199. No gene is listed for this step.
(5) Lanosterol <=> 4,4-Dimethyl-5alpha-cholesta-8,14,24-trien-3beta-ol. Lanosterol + 3 [Reduced NADPH---hemoprotein reductase] + 3 Oxygen <=> 4,4-Dimethyl-5alpha-cholesta-8,14,24-trien-3beta-ol + Formate + 3 [Oxidized NADPH---hemoprotein reductase] + 4 H2O (R05640, EC 1.14.14.154). Catalysed by sterol 14alpha-demethylase: 109733821, 109738711, 109739759, 109743781, 109745900, 109746137, 109748891, 109751861, 109756453, 109756454, 109756455, 109759247, 109759248, 109759250, 109759976, 109770960, 109772803, 109777128, 109782869, 109787201.
(6) 4,4-Dimethyl-5alpha-cholesta-8,14,24-trien-3beta-ol <=> 14-Demethyllanosterol. 14-Demethyllanosterol + NADP+ <=> 4,4-Dimethyl-5alpha-cholesta-8,14,24-trien-3beta-ol + NADPH + H+ (R05639, EC 1.3.1.70). Catalysed by Delta14-sterol reductase: 109760121.
(7) 14-Demethyllanosterol <=> 4alpha-Methylzymosterol-4-carboxylate. Reaction R07509. No gene is listed for this step.
(8) 4alpha-Methylzymosterol-4-carboxylate <=> 3-Keto-4-methylzymosterol. Reaction R07494. No gene is listed for this step.
(9) 3-Keto-4-methylzymosterol <=> 4alpha-Methylzymosterol. Reaction R07495. No gene is listed for this step.
(10) 4alpha-Methylzymosterol <=> 4alpha-Carboxy-5alpha-cholesta-8,24-dien-3beta-ol. Reaction R12403. No gene is listed for this step.
(11) 4alpha-Carboxy-5alpha-cholesta-8,24-dien-3beta-ol <=> Zymosterone. Reaction R12404. No gene is listed for this step.
(12) Zymosterone <=> Zymosterol. Reaction R12405. No gene is listed for this step.
(13) Zymosterol <=> 5alpha-Cholest-8-en-3beta-ol. Zymosterol + NADPH + H+ <=> 5alpha-Cholest-8-en-3beta-ol + NADP+ (R07498, EC 1.3.1.72). Catalysed by Delta24-sterol reductase: 109760115.
(14) 5alpha-Cholest-8-en-3beta-ol <=> Lathosterol. Lathosterol <=> 5alpha-Cholest-8-en-3beta-ol (R03353, EC 5.3.3.5). Catalysed by cholestenol Delta-isomerase: 109759243, 109759246, 109776763.
(15) Lathosterol <=> 7-Dehydrocholesterol. Lathosterol + 2 Ferrocytochrome b5 + Oxygen + 2 H+ <=> 7-Dehydrocholesterol + 2 Ferricytochrome b5 + 2 H2O (R07215, EC 1.14.19.20). Catalysed by Delta7-sterol 5-desaturase: 109738537.
(16) 7-Dehydrocholesterol <=> Cholesterol. Cholesterol + NAD+ <=> 7-Dehydrocholesterol + NADH + H+ (R01451, EC 1.3.1.21). Catalysed by 7-dehydrocholesterol reductase: 109780148. Alternatively: Cholesterol + NADP+ <=> 7-Dehydrocholesterol + NADPH + H+ (R01456, EC 1.3.1.21). Catalysed by 7-dehydrocholesterol reductase: 109780148.

[Reaction sequence 95]
(1) 1-Phosphatidyl-D-myo-inositol <=> (GlcNAc)1 (Ino-P)1. UDP-N-acetyl-D-glucosamine + 1-Phosphatidyl-D-myo-inositol <=> UDP + G00143 (R05916, EC 2.4.1.198). Catalysed by phosphatidylinositol N-acetylglucosaminyltransferase subunit A: 109748641; phosphatidylinositol N-acetylglucosaminyltransferase subunit H: 109739040, 109753040; phosphatidylinositol N-acetylglucosaminyltransferase subunit C: 109784005; phosphatidylinositol N-acetylglucosaminyltransferase subunit Q: 109781376; phosphatidylinositol N-acetylglucosaminyltransferase subunit P: 109742941, 109782803; dolichol phosphate-mannose biosynthesis regulatory protein: 109757892.
(2) (GlcNAc)1 (Ino-P)1 <=> (GlcN)1 (Ino-P)1. G00143 + H2O <=> G00144 + Acetate (R05917, EC 3.5.1.89). Catalysed by N-acetylglucosaminylphosphatidylinositol deacetylase: 109751895.
(3) (GlcN)1 (Ino-P)1 <=> (GlcN)1 (Ino(acyl)-P)1. G00144 + Palmitoyl-CoA <=> G00145 + CoA (R05918, EC 2.3.-.-). Catalysed by glucosaminylphosphatidylinositol acyltransferase: 109732101, 109744761.
(4) (GlcN)1 (Ino(acyl)-P)1 <=> (GlcN)1 (Ino(acyl)-P)1 (Man)1. Dolichyl phosphate D-mannose + G00145 <=> Dolichyl phosphate + G00146 (R05919, EC 2.4.1.-). Catalysed by GPI mannosyltransferase 1 subunit M: 109761116; GPI mannosyltransferase 1 subunit X: 109745578, 109756487.
(5) (GlcN)1 (Ino(acyl)-P)1 (Man)1 <=> (GlcN)1 (Ino(acyl)-P)1 (Man)2. G00146 + Dolichyl phosphate D-mannose <=> G13128 + Dolichyl phosphate (R12350, EC 2.4.1.-). Catalysed by GPI mannosyltransferase 2: 109752971.
(6) (GlcN)1 (Ino(acyl)-P)1 (Man)2 <=> (GlcN)1 (Ino(acyl)-P)1 (Man)2 (EtN)1 (P)1. G13128 + Phosphatidylethanolamine <=> G00148 + 1,2-Diacyl-sn-glycerol (R12351, EC 2.7.-.-). Catalysed by GPI ethanolamine phosphate transferase 1: 109761434, 109775532.
(7) (GlcN)1 (Ino(acyl)-P)1 (Man)2 (EtN)1 (P)1 <=> (GlcN)1 (Ino(acyl)-P)1 (Man)3 (EtN)1 (P)1. Dolichyl phosphate D-mannose + G00148 <=> Dolichyl phosphate + G00149 (R05922, EC 2.4.1.-). Catalysed by GPI mannosyltransferase 3: 109784685, 109784690.
(8) (GlcN)1 (Ino(acyl)-P)1 (Man)3 (EtN)1 (P)1 <=> (GlcN)1 (Ino(acyl)-P)1 (Man)3 (EtN)2 (P)2. Phosphatidylethanolamine + G00149 <=> 1,2-Diacyl-sn-glycerol + G13044 (R08107, EC 2.7.-.-). Catalysed by GPI ethanolamine phosphate transferase 2/3 subunit F: 109783814; GPI ethanolamine phosphate transferase 3 subunit O: 109757621.
(9) (GlcN)1 (Ino(acyl)-P)1 (Man)3 (EtN)2 (P)2 <=> (GlcN)1 (Ino(acyl)-P)1 (Man)3 (EtN)3 (P)3. Phosphatidylethanolamine + G13044 <=> 1,2-Diacyl-sn-glycerol + G13152 (R12702, EC 2.7.-.-). Catalysed by GPI ethanolamine phosphate transferase 2/3 subunit F: 109783814; ethanolamine phosphate transferase 2 subunit G: 109760551.

[Reaction sequence 96 (genes listed for only part of it)]
(1) Malonyl-[acyl-carrier protein] <=> Malonyl-[acp] methyl ester. Reaction R09543. No gene is listed for this step.
(2) Malonyl-[acp] methyl ester <=> 3-Ketoglutaryl-[acp] methyl ester. Malonyl-[acp] methyl ester + Malonyl-[acyl-carrier protein] <=> 3-Ketoglutaryl-[acp] methyl ester + CO2 + Acyl-carrier protein (R10115, EC 2.3.1.179). Catalysed by 3-oxoacyl-[acyl-carrier-protein] synthase II: 109733888, 109741331, 109747300, 109752735, 109758063, 109772431, 109782457.
(3) 3-Ketoglutaryl-[acp] methyl ester <=> 3-Hydroxyglutaryl-[acp] methyl ester. 3-Ketoglutaryl-[acp] methyl ester + NADPH + H+ <=> 3-Hydroxyglutaryl-[acp] methyl ester + NADP+ (R10116, EC 1.1.1.100). Catalysed by 3-oxoacyl-[acyl-carrier protein] reductase: 109741677, 109741688, 109743774, 109753388, 109755486, 109758636, 109768910, 109773627, 109777613, 109779150, 109782171, 109783977.
(4) 3-Hydroxyglutaryl-[acp] methyl ester <=> Enoylglutaryl-[acp] methyl ester. 3-Hydroxyglutaryl-[acp] methyl ester <=> Enoylglutaryl-[acp] methyl ester + H2O (R10117, EC 4.2.1.59). Catalysed by 3-hydroxyacyl-[acyl-carrier-protein] dehydratase: 109746058.
(5) Enoylglutaryl-[acp] methyl ester <=> Glutaryl-[acp] methyl ester. Enoylglutaryl-[acp] methyl ester + NADPH + H+ <=> Glutaryl-[acp] methyl ester + NADP+ (R10118, EC 1.3.1.10). Catalysed by enoyl-[acyl-carrier protein] reductase I: 109748461, 109775828.
(6) Glutaryl-[acp] methyl ester <=> 3-Ketopimeloyl-[acp] methyl ester. Glutaryl-[acp] methyl ester + Malonyl-[acyl-carrier protein] <=> 3-Ketopimeloyl-[acp] methyl ester + CO2 + Acyl-carrier protein (R10119, EC 2.3.1.179). Catalysed by 3-oxoacyl-[acyl-carrier-protein] synthase II: 109733888, 109741331, 109747300, 109752735, 109758063, 109772431, 109782457.
(7) 3-Ketopimeloyl-[acp] methyl ester <=> 3-Hydroxypimeloyl-[acp] methyl ester. 3-Ketopimeloyl-[acp] methyl ester + NADPH + H+ <=> 3-Hydroxypimeloyl-[acp] methyl ester + NADP+ (R10120, EC 1.1.1.100). Catalysed by 3-oxoacyl-[acyl-carrier protein] reductase: 109741677, 109741688, 109743774, 109753388, 109755486, 109758636, 109768910, 109773627, 109777613, 109779150, 109782171, 109783977.
(8) 3-Hydroxypimeloyl-[acp] methyl ester <=> Enoylpimeloyl-[acp] methyl ester. 3-Hydroxypimeloyl-[acp] methyl ester <=> Enoylpimeloyl-[acp] methyl ester + H2O (R10121, EC 4.2.1.59). Catalysed by 3-hydroxyacyl-[acyl-carrier-protein] dehydratase: 109746058.
(9) Enoylpimeloyl-[acp] methyl ester <=> Pimeloyl-[acyl-carrier protein] methyl ester. Enoylpimeloyl-[acp] methyl ester + NADPH + H+ <=> Pimeloyl-[acyl-carrier protein] methyl ester + NADP+ (R10122, EC 1.3.1.10). Catalysed by enoyl-[acyl-carrier protein] reductase I: 109748461, 109775828.
(10) Pimeloyl-[acyl-carrier protein] methyl ester <=> Pimeloyl-[acyl-carrier protein]. Reaction R09725. No gene is listed for this step.

[Reaction sequence 97 (genes listed for only part of it)]
(1) L-Glutamyl-tRNA(Glu) <=> (S)-4-Amino-5-oxopentanoate. Reaction R04109 (109758780, 109773670, 109785066), as in step 2 of reaction sequence 18.
(2) (S)-4-Amino-5-oxopentanoate <=> 5-Aminolevulinate. Reaction R02272 (109766677), as in step 3 of reaction sequence 18.
(3) 5-Aminolevulinate <=> Porphobilinogen. Reaction R00036 (109759352, 109763138), as in step 4 of reaction sequence 18.
(4) Porphobilinogen <=> Hydroxymethylbilane. Reaction R00084 (109767125), as in step 5 of reaction sequence 18.
(5) Hydroxymethylbilane <=> Uroporphyrinogen III. Reaction R03165 (109746961), as in step 6 of reaction sequence 18.
(6) Uroporphyrinogen III <=> Coproporphyrinogen III. Reaction R03197 (109758668, 109761466), as in step 7 of reaction sequence 18.
(7) Coproporphyrinogen III <=> Coproporphyrin III. Coproporphyrinogen III + 3 Oxygen <=> Coproporphyrin III + 3 Hydrogen peroxide (R04178, EC 1.3.3.15). Catalysed by protoporphyrinogen/coproporphyrinogen III oxidase: 109736379, 109769800.
(8) Coproporphyrin III <=> Fe-coproporphyrin III. Fe-coproporphyrin III + 2 H+ <=> Coproporphyrin III + Fe2+ (R11329, EC 4.99.1.9). Catalysed by protoporphyrin/coproporphyrin ferrochelatase: 109754696, 109778252.
(9) Fe-coproporphyrin III <=> Heme. Reaction R11522. No gene is listed for this step.

[Reaction sequence 98 (genes listed for only part of it)]
(1) UDP-N-acetyl-alpha-D-glucosamine <=> UDP-3-O-(3-hydroxytetradecanoyl)-N-acetylglucosamine. (3R)-3-Hydroxytetradecanoyl-[acyl-carrier protein] + UDP-N-acetyl-alpha-D-glucosamine <=> Acyl-carrier protein + UDP-3-O-(3-hydroxytetradecanoyl)-N-acetylglucosamine (R04567, EC 2.3.1.129). Catalysed by UDP-N-acetylglucosamine acyltransferase: 109742407.
(2) UDP-3-O-(3-hydroxytetradecanoyl)-N-acetylglucosamine <=> UDP-3-O-(3-hydroxytetradecanoyl)-D-glucosamine. UDP-3-O-(3-hydroxytetradecanoyl)-N-acetylglucosamine + H2O <=> UDP-3-O-(3-hydroxytetradecanoyl)-D-glucosamine + Acetate (R04587, EC 3.5.1.108). Catalysed by UDP-3-O-[3-hydroxymyristoyl] N-acetylglucosamine deacetylase: 109733292.
(3) UDP-3-O-(3-hydroxytetradecanoyl)-D-glucosamine <=> UDP-2,3-bis(3-hydroxytetradecanoyl)glucosamine. UDP-3-O-(3-hydroxytetradecanoyl)-D-glucosamine + (3R)-3-Hydroxytetradecanoyl-[acyl-carrier protein] <=> UDP-2,3-bis(3-hydroxytetradecanoyl)glucosamine + Acyl-carrier protein (R04550, EC 2.3.1.191). Catalysed by UDP-3-O-[3-hydroxymyristoyl] glucosamine N-acyltransferase: 109777103.
(4) UDP-2,3-bis(3-hydroxytetradecanoyl)glucosamine <=> Lipid X. Reaction R04549. No gene is listed for this step.
(5) UDP-2,3-bis(3-hydroxytetradecanoyl)glucosamine + Lipid X <=> Lipid A disaccharide. UDP-2,3-bis(3-hydroxytetradecanoyl)glucosamine + Lipid X <=> UDP + Lipid A disaccharide (R04606, EC 2.4.1.182). Catalysed by lipid-A-disaccharide synthase: 109752942.
(6) Lipid A disaccharide <=> 2,3,2'3'-Tetrakis(3-hydroxytetradecanoyl)-D-glucosaminyl-1,6-beta-D-glucosamine 1,4'-bisphosphate. ATP + Lipid A disaccharide <=> ADP + 2,3,2'3'-Tetrakis(3-hydroxytetradecanoyl)-D-glucosaminyl-1,6-beta-D-glucosamine 1,4'-bisphosphate (R04657, EC 2.7.1.130). Catalysed by tetraacyldisaccharide 4'-kinase: 109778758.
(7) 2,3,2'3'-Tetrakis(3-hydroxytetradecanoyl)-D-glucosaminyl-1,6-beta-D-glucosamine 1,4'-bisphosphate <=> 3-Deoxy-D-manno-octulosonyl-lipid IV(A). 2,3,2'3'-Tetrakis(3-hydroxytetradecanoyl)-D-glucosaminyl-1,6-beta-D-glucosamine 1,4'-bisphosphate + CMP-3-deoxy-D-manno-octulosonate <=> 3-Deoxy-D-manno-octulosonyl-lipid IV(A) + CMP (R04658, EC 2.4.99.12). Catalysed by 3-deoxy-D-manno-octulosonic-acid transferase: 109775653.
(8) 3-Deoxy-D-manno-octulosonyl-lipid IV(A) <=> KDO2-lipid IVA. 3-Deoxy-D-manno-octulosonyl-lipid IV(A) + CMP-3-deoxy-D-manno-octulosonate <=> KDO2-lipid IVA + CMP (R05074, EC 2.4.99.13). Catalysed by 3-deoxy-D-manno-octulosonic-acid transferase: 109775653.
(9) KDO2-lipid IVA <=> Lauroyl-KDO2-lipid IV(A). Reaction R05146. No gene is listed for this step.
(10) Lauroyl-KDO2-lipid IV(A) <=> KDO2-lipid A. Reaction R05075. No gene is listed for this step.

[Reaction sequence 99 (genes listed for only part of it)]
(1) L-Glutamyl-tRNA(Glu) <=> (S)-4-Amino-5-oxopentanoate. Reaction R04109 (109758780, 109773670, 109785066), as in step 2 of reaction sequence 18.
(2) (S)-4-Amino-5-oxopentanoate <=> 5-Aminolevulinate. Reaction R02272 (109766677), as in step 3 of reaction sequence 18.
(3) 5-Aminolevulinate <=> Porphobilinogen. Reaction R00036 (109759352, 109763138), as in step 4 of reaction sequence 18.
(4) Porphobilinogen <=> Hydroxymethylbilane. Reaction R00084 (109767125), as in step 5 of reaction sequence 18.
(5) Hydroxymethylbilane <=> Uroporphyrinogen III. Reaction R03165 (109746961), as in step 6 of reaction sequence 18.
(6) Uroporphyrinogen III <=> Precorrin 2. 2 S-Adenosyl-L-methionine + Uroporphyrinogen III <=> 2 S-Adenosyl-L-homocysteine + Precorrin 2 (R03194, EC 2.1.1.107). Catalysed by uroporphyrin-III C-methyltransferase: 109770081.
(7) Precorrin 2 <=> Sirohydrochlorin. Reaction R03947. No gene is listed for this step.
(8) Sirohydrochlorin <=> Siroheme. Siroheme + 2 H+ <=> Fe2+ + Sirohydrochlorin (R02864, EC 4.99.1.4). Catalysed by sirohydrochlorin ferrochelatase: 109742704, 109746890, 109747933, 109758196, 109778938.

[Reaction sequence 100]
(1) Indoleglycerol phosphate <=> Indole. Indoleglycerol phosphate <=> Indole + D-Glyceraldehyde 3-phosphate (R02340, EC 4.1.2.8, 4.2.1.20). Catalysed by tryptophan synthase alpha chain: 109742681, 109758458; tryptophan synthase beta chain: 109762925; tryptophan synthase beta chain: 109767967; indole-3-glycerol-phosphate lyase: 109757378, 109757925, 109758460, 109758461, 109758465, 109758467.

This pathway is Metabolic pathways - Aegilops tauschii (wheat D).
KEGG pathway ats01100
